One subsystem of Penicillium nalgiovense (RamanLab/Metabolic-Modelling-of-the-ISS-Microbiome), a genome-scale metabolic model of Penicillium nalgiovense: 13 reactions and 19 genes.
The model file names no subsystems; reactions are grouped by the subsystem or pathway that their identifiers have in BiGG, VMH, KEGG or MetaCyc, so a group may be only a fragment of its pathway.

reaction | equation | compartment | EC | gene rule | PMID
ATP:D-Gluconate 6-phosphotransferase | ATP + GLCN => ADP + 6-Phospho-D-gluconate | cytosol | 2.7.1.12 | PENNAL_c0001G02779 | -
6-Phospho-D-gluconate:NADP+ 2-oxidoreductase (decarboxylating) | 6-Phospho-D-gluconate + NADP => CO2 + NADPH + D-Ribulose5-phosphate | cytosol | 1.1.1.44, 1.1.1.351 | PENNAL_c0025G10434 and PENNAL_c0017G02701 | -
D-ribose-5-phosphate aldose-ketose-isomerase | D-Ribulose5-phosphate <=> ribose-5-phosphate | cytosol | 5.3.1.6 | PENNAL_c0022G10279 | -
phosphoglucomutase | Ribose 1-phosphate <=> ribose-5-phosphate | cytosol | 5.4.2.2, 5.4.2.7 | PENNAL_c0011G10188 and PENNAL_c0021G09374 | -
ATP:D-ribose-5-phosphate diphosphotransferase | AMP + PRPP <=> ATP + ribose-5-phosphate | cytosol | 2.7.6.1 | PENNAL_c0015G01640 and PENNAL_c0052G05918 and PENNAL_c0001G04186 | -
D-Ribulose-5-phosphate 3-epimerase | D-Ribulose5-phosphate <=> D-Xylulose5-phosphate | cytosol | 5.1.3.1 | PENNAL_c0009G06017 | -
D-xylulose 5-phosphate D-glyceraldehyde-3-phosphate-lyase (adding phosphate; acetyl-phosphate-forming) | Phosphate + D-Xylulose5-phosphate => Acetylphosphate + H2O + Glyceraldehyde3-phosphate | cytosol | 4.1.2.22, 4.1.2.9 | PENNAL_c0008G00583 | -
2-deoxy-D-ribose-5-phosphate acetaldehyde-lyase (D-glyceraldehyde-3-phosphate-forming) | deoxyribose-5-phosphate <=> Acetaldehyde + Glyceraldehyde3-phosphate | cytosol | 4.1.2.4 | PENNAL_c0011G10098 | -
sedoheptulose-7-phosphate:D-glyceraldehyde-3-phosphate glyceronetransferase | D-Erythrose4-phosphate + D-fructose-6-phosphate <=> Sedoheptulose7-phosphate + Glyceraldehyde3-phosphate | cytosol | 2.2.1.2 | PENNAL_c0007G06653 and PENNAL_c0019G06586 | -
ATP:D-ribose 5-phosphotransferase | ATP + D-Ribose => ADP + ribose-5-phosphate | cytosol | 2.7.1.15 | PENNAL_c0010G04256 and PENNAL_c0037G04105 | -
beta-D-Glucose:oxygen 1-oxidoreductase | Gluconolactone + H2O2 <=> O2 + beta-D-Glucose | cytosol | 1.1.3.4, 1.1.3.5 | PENNAL_c0010G02797 | -
beta-D-Glucose:oxygen 1-oxidoreductase | Gluconolactone + H2O2 <=> O2 + beta-D-Glucose | extracellular space | 1.1.3.4, 1.1.3.5 | PENNAL_c0036G02811 | -
D-Glucono-1,5-lactone lactonohydrolase | Gluconolactone + H2O => GLCN | extracellular space | 3.1.1.17 | PENNAL_c0013G04063 | -

Subsystem: Pentose phosphate pathway